# Sulfur cycle - Thermococcus chitonophagus
KEGG pathway tch01320
Organism: Thermococcus chitonophagus (Prokaryotes > Archaea > Methanobacteriota > Thermococcus)
Genes are placed on KEGG's reference pathway by orthology. The organism may not use every step.
Class: Pathway map

[Reactions]
  3'-Phosphoadenylyl sulfate => Sulfite. Thioredoxin + 3'-Phosphoadenylyl sulfate <=> Thioredoxin disulfide + Sulfite + Adenosine 3',5'-bisphosphate (R02021, EC 1.8.4.8). Catalysed by phosphoadenosine phosphosulfate reductase: CHITON_0248.
  Links Hydrogen sulfide and Sulfur. Hydrogen sulfide + NAD+ <=> Sulfur + NADH + H+ (R10419, EC 1.8.1.18). Catalysed by CoA-dependent NAD(P)H sulfur oxidoreductase: CHITON_0620.
  Links Hydrogen sulfide and Sulfur. Hydrogen sulfide + NADP+ <=> Sulfur + NADPH + H+ (R10438, EC 1.8.1.18). Catalysed by CoA-dependent NAD(P)H sulfur oxidoreductase: CHITON_0620.

[Modules complete in this genome]
  Sulfur reduction, sulfur => sulfide (M00986)
